Genome-scale model of Yarrowia lipolytica W29 (yhong075-sketch/iyali26_gem): Citrate cycle (TCA cycle)
Organism: Yarrowia lipolytica
17 reactions and 23 genes.

1. citrate to cis-aconitate(3-), EC 4.2.1.4, 4.2.1.-
   citrate <-> H2O + cis-aconitate  (mitochondria)
   Genes: YALI1_D11984g [YALI1D11984g] or YALI1_E17935g [YALI1E17935g]

2. spontaneous cis-aconitate(3-) to trans-aconitate, EC 5.3.3.7
   cis-aconitate <-> trans-aconitate + 3 H+_p+1  (mitochondria)

3. isocitrate dehydrogenase, EC 1.1.1.42
   NADP(+)_C21H28N7O17P3 + isocitrate <-> CO2 + NADPH + 2-oxoglutarate + H+_p+1  (mitochondria)
   Genes: YALI1_F06197g [YALI1F06197g]

4. oxoglutarate dehydrogenase (lipoamide), EC 1.2.4.2, 1.8.1.4, 2.3.1.61
   2-oxoglutarate + lipoamide -> CO2 + S(8)-succinyldihydrolipoamide  (mitochondria)
   Genes: COBRAProtein548 [YALI1E39693g] and YALI1_E20192g [YALI1E20192g] and YALI1_D26360g [YALI1D26360g]

5. oxoglutarate dehydrogenase (dihydrolipoamide S-succinyltransferase), EC 2.3.1.61, 1.8.1.4
   CoA + S(8)-succinyldihydrolipoamide -> succinyl-CoA + dihydrolipoamide  (mitochondria)
   Genes: COBRAProtein548 [YALI1E39693g] and YALI1_E20192g [YALI1E20192g] and YALI1_D26360g [YALI1D26360g]

6. succinate-CoA ligase (ADP-forming), EC 6.2.1.5
   phosphate + succinyl-CoA + ADP <-> ATP + CoA + succinate  (mitochondria)
   Genes: YALI1_D05873g [YALI1D05873g] and COBRAProtein458 [YALI1E28575g]

7. succinate dehydrogenase (ubiquinone-9), EC 1.3.5.1
   ubiquinone-9 + succinate <-> ubiquinol-9 + fumarate  (mitochondria)
   Genes: YALI1_A14721g [YALI1A14721g] and YALI1_D14260g [YALI1D14260g] and YALI1_E35082g [YALI1E35082g] and YALI1_D30256g [YALI1D30256g]

8. fumarase, EC 4.2.1.2
   H2O + fumarate <-> (S)-malate  (mitochondria)
   Genes: YALI1_C09033g [YALI1C09033g]

9. citrate to cis-aconitate(3-), cytoplasmic, EC 4.2.1.4, 4.2.1.-
   citrate <-> H2O + cis-aconitate  (cytoplasm)
   Genes: YALI1_D11984g [YALI1D11984g]

10. spontaneous cis-aconitate(3-) to trans-aconitate, EC 5.3.3.7
   cis-aconitate <-> trans-aconitate + 3 H+_p+1  (cytoplasm)

11. pyruvate carboxylase, EC 6.4.1.1
   pyruvate + ATP + bicarbonate + H+_p+1 -> phosphate + ADP + oxaloacetate  (cytoplasm)
   Genes: YALI1_C33152g [YALI1C33152g] or COBRAProtein153 [YALI1E08620g]

12. fumarase, cytoplasmic, EC 4.2.1.2
   H2O + fumarate <-> (S)-malate  (cytoplasm)
   Genes: YALI1_C09033g [YALI1C09033g]

13. isocitrate dehydrogenase (NAD+), EC 1.1.1.41
   NAD + isocitrate -> NADH + CO2 + 2-oxoglutarate  (mitochondria)
   Genes: YALI1_E06015g [YALI1E06015g] and YALI1_D08082g [YALI1D08082g]

14. isocitrate dehydrogenase (NADP), EC 1.1.1.42
   NADP(+)_C21H28N7O17P3 + isocitrate -> NADPH + 2-oxoglutarate + CO2 + H+_p+1  (cytoplasm)
   Genes: YALI1_F06197g [YALI1F06197g]

15. isocitrate dehydrogenase (NADP+), peroxisomal, EC 1.1.1.42
   isocitrate + NADP(+)_C21H28N7O17P3 -> 2-oxoglutarate + CO2 + NADPH + H+_p+1  (peroxisome)
   Genes: YALI1_F06197g [YALI1F06197g]

16. pyruvate dehydrogenase, EC 1.2.4.1, 1.8.1.4, 2.3.1.12
   pyruvate + NAD + CoA -> NADH + CO2 + acetyl-CoA  (mitochondria)
   Genes: COBRAProtein598 [YALI1E31947g] and YALI1_F27556g [YALI1F27556g] and YALI1_D26360g [YALI1D26360g] and YALI1_B13179g [YALI1B13179g] and YALI1_D30618g [YALI1D30618g]

17. ATP-citrate lyase, EC 2.3.3.8
   CoA + ATP + citrate -> phosphate + acetyl-CoA + ADP + oxaloacetate  (cytoplasm)
   Genes: COBRAProtein953 [YALI1E41315g] or YALI1_D32268g [YALI1D32268g]

Genes: YALI1_D11984g, YALI1_E17935g, YALI1_C09033g, YALI1_E06015g, YALI1_D08082g, YALI1_F06197g, COBRAProtein548, YALI1_E20192g, YALI1_D26360g, YALI1_C33152g, COBRAProtein153, COBRAProtein598, YALI1_F27556g, YALI1_B13179g, YALI1_D30618g, YALI1_A14721g, YALI1_D14260g, YALI1_E35082g, YALI1_D30256g, YALI1_D05873g, COBRAProtein458, COBRAProtein953, YALI1_D32268g